One subsystem of AGORA2 Enterococcus faecium 7330519 3, a genome-scale metabolic model of Enterococcus faecium 7330519 3, version 2.01: 6 reactions and 8 genes.

1. Alanine Racemase, EC 5.1.1.1
   L-alanine <=> D-alanine  (cytosol)
   Genes: 1157421.3.191.peg

2. D-alanine--D-alanine ligase (EC 6.3.2.4)
   2 D-alanine + ATP => ADP + D-Alanyl-D-alanine + H+ + phosphate  (cytosol)

3. Argininosuccinate Lyase, EC 4.3.2.1
   N(omega)-(L-Arginino)succinate <=> L-arginine + Fumarate  (cytosol)
   Genes: 1157421.3.1217_25.peg

4. Asparagine Synthase (Glutamine-Hydrolysing), EC 6.3.5.4
   L-aspartate + ATP + L-glutamine + H2O => AMP + L-asparagine + L-glutamate + H+ + Diphosphate  (cytosol)
   Genes: 1157421.3.694_11.peg

5. L-Asparagine Amidohydrolase / Cyanoamino Acid Metabolism / Nitrogen Metabolism Ec:3.5.1.1 Ec:3.5.1.38
   L-asparagine + H2O => L-aspartate + Ammonium  (cytosol)
   Genes: 1157421.3.2572_15.peg

6. Aspartate Transaminase, EC 2.6.1.1
   2-Oxoglutarate + L-aspartate <=> L-glutamate + Oxaloacetate  (cytosol)
   Genes: 1157421.3.1398.peg or 1157421.3.1545.peg or 1157421.3.1740.peg or 1157421.3.2035.peg

Subsystem: Alanine and aspartate metabolism